# Phenylalanine metabolism - Vibrio vulnificus CMCP6
KEGG pathway vvu00360
Organism: Vibrio vulnificus CMCP6 (Prokaryotes > Bacteria > other Gammaproteobacteria > Vibrio)
Genes are placed on KEGG's reference pathway by orthology. The organism may not use every step.
Class: Metabolism > Amino acid metabolism

Reactions:
  Phenylpyruvate <=> L-Phenylalanine. L-Phenylalanine + 2-Oxoglutarate <=> Phenylpyruvate + L-Glutamate (R00694, EC 2.6.1.1, 2.6.1.57, 2.6.1.9). Catalysed by aspartate aminotransferase: VV2_0334; histidinol-phosphate aminotransferase: hisC (VV1_2918); aromatic-amino-acid transaminase: VV1_2248.
  D-Phenylalanine => Phenylpyruvate. D-Phenylalanine + H2O + Quinone <=> Phenylpyruvate + Ammonia + Hydroquinone (R01374, EC 1.4.5.1). Catalysed by D-amino-acid dehydrogenase: VV1_0414.
  Phenylpyruvate => 2-Hydroxyphenylacetate. Phenylpyruvate + Oxygen <=> 2-Hydroxyphenylacetate + CO2 (R01372, EC 1.13.11.27). Catalysed by 4-hydroxyphenylpyruvate dioxygenase: hppD (VV1_2768).
  L-Phenylalanine => N-Acetyl-L-phenylalanine. Acetyl-CoA + L-Phenylalanine <=> CoA + N-Acetyl-L-phenylalanine (R00693, EC 2.3.1.53). Catalysed by L-phenylalanine/L-methionine N-acetyltransferase: VV2_1528.
  L-Phenylalanine => 2-Phenylacetamide. L-Phenylalanine + Oxygen <=> 2-Phenylacetamide + CO2 (R00698, EC 1.11.1.21). Catalysed by catalase-peroxidase: katG (VV1_2755).
  L-Phenylalanine => L-Tyrosine. Tetrahydrobiopterin + L-Phenylalanine + Oxygen <=> Dihydrobiopterin + L-Tyrosine + H2O (R01795, EC 1.14.16.1). Catalysed by phenylalanine-4-hydroxylase: phhA (VV2_0455).
